KBase model GCF_001028705.1: Citrate cycle (TCA cycle)
Organism: Croceicoccus naphthovorans
11 reactions and 10 genes.
The model file names no subsystems; reactions are grouped by the subsystem or pathway that their identifiers have in BiGG, VMH, KEGG or MetaCyc, so a group may be only a fragment of its pathway.

- NAD + L-Malate <=> NADH + Oxaloacetate + H+ in the cytosol. (S)-malate:NAD+ oxidoreductase (EC 1.1.1.299, 1.1.1.37), encoded by AB433_RS05920.
- H2O + Acetyl-CoA + Oxaloacetate => CoA + H+ + Citrate in the cytosol. acetyl-CoA:oxaloacetate C-acetyltransferase (thioester-hydrolysing) (EC 2.3.3.1, 2.3.3.16, 2.3.3.3), encoded by AB433_RS08170.
- Citrate <=> H2O + cis-Aconitate in the cytosol. citrate hydro-lyase (cis-aconitate-forming) (EC 4.2.1.3, 4.2.1.4), encoded by AB433_RS16665.
- Isocitrate <=> H2O + cis-Aconitate in the cytosol. isocitrate hydro-lyase (cis-aconitate-forming) (EC 4.2.1.3), encoded by AB433_RS16665.
- ATP + CoA + Succinate <=> ADP + Phosphate + Succinyl-CoA in the cytosol. Succinate:CoA ligase (ADP-forming) (EC 6.2.1.5), encoded by AB433_RS01405 and AB433_RS05915.
- Succinyl-CoA + Dihydrolipoamide <=> CoA + S-Succinyldihydrolipoamide in the cytosol. succinyl-CoA:enzyme N6-(dihydrolipoyl)lysine S-succinyltransferase (EC 2.3.1.61), encoded by AB433_RS05905.
- Lipoamide + 3-Carboxy-1-hydroxypropyl-ThPP <=> TPP + S-Succinyldihydrolipoamide in the cytosol. 3-Carboxy-1-hydroxypropyl-ThPP:lipoamde (EC 1.2.4.2), encoded by AB433_RS05910.
- 2-Oxoglutarate + TPP + H+ => CO2 + 3-Carboxy-1-hydroxypropyl-ThPP in the cytosol. 2-Oxoglutarate:Thiamin diphosphate 2-oxidoreductase(decarboxylating (EC 1.2.4.2), encoded by AB433_RS05910.
- L-Malate <=> H2O + Fumarate in the cytosol. (S)-malate hydro-lyase (fumarate-forming) (EC 4.2.1.2), encoded by AB433_RS16575 or AB433_RS09095.
- NADP + Isocitrate <=> NADPH + H+ + Oxalosuccinate in the cytosol. Isocitrate:NADP+ oxidoreductase (decarboxylating) (EC 1.1.1.42), encoded by AB433_RS06120.
- H+ + Oxalosuccinate => CO2 + 2-Oxoglutarate in the cytosol. oxalosuccinate carboxy-lyase (2-oxoglutarate-forming) (EC 1.1.1.42, 4.1.1.-), encoded by AB433_RS06120.

Genes: AB433_RS06120, AB433_RS05910, AB433_RS05905, AB433_RS05920, AB433_RS01405, AB433_RS05915, AB433_RS16575, AB433_RS09095, AB433_RS16665, AB433_RS08170